1284663.3 (emmamglass/PATHGENN): Starch and sucrose metabolism
Organism: Lactiplantibacillus plantarum ZJ316
17 reactions and 33 genes.
The model file names no subsystems; reactions are grouped by the subsystem or pathway that their identifiers have in BiGG, VMH, KEGG or MetaCyc, so a group may be only a fragment of its pathway.
The model names genes by KEGG entries, such as lpt:zj316_0395. These are probably homologs, not this organism's own genes.

1. Isomaltose 6-alpha-D-glucanohydrolase (rxn15233_c), EC 3.2.1.10
   Brachiose + H2O ⇌ beta-D-Glucose + ALPHA-D-GLUCOSE  (cytosol)
   Genes: lpt:zj316_0395 or lpt:zj316_0398

2. Cellobiose Glucohydrolase (rxn33580_c), EC 3.2.1.21
   CELB + H2O ⇌ 2 beta-D-Glucose  (cytosol)
   Genes: noa:BKM31_32915 or now:GBF35_11770

3. R06088 (rxn28256_c), EC 3.2.1.20, 3.2.1.26, 3.2.1.48
   H2O + Sucrose ⇌ FRUCTOSE + ALPHA-D-GLUCOSE  (cytosol)
   Genes: lpj:JDM1_0176 or lpt:zj316_0149 or egv:EGCR1_04345 or lpt:zj316_0377 or lpl:lp_3220

4. maltose glucohydrolase (rxn32595_c), EC 3.2.1.20
   H2O + Maltose ⇌ 2 ALPHA-D-GLUCOSE  (cytosol)
   Genes: lpt:zj316_0149 or egv:EGCR1_04345 or lpt:zj316_0377 or lpl:lp_3220

5. Maltose:phosphate 1-beta-D-glucosyltransferase (rxn15222_c), EC 2.4.1.8
   beta-D-Glucose 1-phosphate + ALPHA-D-GLUCOSE → Phosphate + Maltose  (cytosol)
   Genes: lpt:zj316_1722 or lpt:zj316_0384

6. Protein-N(pai)-phosphohistidine:sugar N(pai)-phosphotransferase (rxn15449_c), EC 2.7.1.69
   Maltose + Protein N-pros-phosphohistidine ⇌ maltose-6-phosphate + Protein histidine  (cytosol)
   Genes: lpt:zj316_0927 or sagq:EP23_03045 or lpl:lp_3008 or pdm:ADU72_1251

7. rxn11965 (rxn11965_c), EC 2.7.1.69
   TRHL + Protein N-pros-phosphohistidine ⇌ Trehalose 6-phosphate + Protein histidine  (cytosol)
   Genes: lpt:zj316_0927 or sagq:EP23_03045 or vim:GWK91_10035 or vne:CFK40_20060 or lpl:lp_3008 or pdm:ADU72_1251

8. Alpha,Alpha-Trehalose-6-Phosphate Phosphoglucohydrolase (rxn15073_c), EC 3.2.1.122
   H2O + Trehalose 6-phosphate ⇌ ALPHA-D-GLUCOSE + 6-O-phosphonato-alpha-D-glucopyranose  (cytosol)
   Genes: lpt:zj316_0462

9. Alpha,Alpha-Trehalose:Orthophosphate Beta-D-Glucosyltransferase (rxn15360_c), EC 2.4.1.64
   beta-D-Glucose 1-phosphate + ALPHA-D-GLUCOSE → Phosphate + TRHL  (cytosol)
   Genes: lpt:zj316_0146

10. Alpha,Alpha-Trehalase (Vacuolar) (rxn30442_c), EC 3.2.1.28
   H2O + TRHL ⇌ 2 D-Glucose  (cytosol)
   Genes: nwr:E3U44_10890

11. D-Glucoside glucohydrolase (rxn06403_c), EC 3.2.1.21
   D-Glucoside + H2O ⇌ ROH + D-Glucose  (cytosol)
   Genes: noa:BKM31_32915 or now:GBF35_11770

12. R06212 (rxn15604_c), EC 2.7.1.69
   Sucrose + Protein N-pros-phosphohistidine ⇌ 6-Phosphosucrose + Protein histidine  (cytosol)
   Genes: lpt:zj316_3052 or cpat:CLPA_c29830 or sele:ADJ74_00890 or lpt:zj316_0392

13. Beta-Fructofuranosidase (rxn30018_c), EC 3.2.1.26
   6-Phosphosucrose + H2O ⇌ D-glucose-6-phosphate + D-Fructose  (cytosol)
   Genes: lpj:JDM1_0176

14. Hexokinase (rxn38344_c), EC 2.7.1.1, 2.7.1.4
   ATP + FRUCTOSE ⇌ ADP + H+ + 6-O-phosphonato-beta-D-fructofuranose  (cytosol)
   Genes: lpl:lp_0184 or lpj:JDM1_2592

15. beta-D-Glucose 1-phosphate 1,6-phosphomutase (rxn01967_c), EC 5.4.2.6
   beta-D-Glucose 1-phosphate ⇌ beta-D-Glucose 6-phosphate  (cytosol)
   Genes: lpz:Lp16_0066 or cbei:LF65_01915 or lpt:zj316_0252

16. 1,4-alpha-D-Glucan:orthophosphate alpha-D-glucosyltransferase (rxn31426_c), EC 2.4.1.1
   Amylose + Glucose-1-phosphate ⇌ Phosphate + Starch  (cytosol)
   Genes: theu:HPC62_18380 or lpl:lp_0024

17. Adenosine Diphosphate Glucose Pyrophosphorylase (rxn19776_c), EC 2.7.7.27
   ATP + Glucose-1-phosphate → ADPglucose + PPi  (cytosol)
   Genes: lpl:lp_0022 or lpl:lp_0021

Genes: lpt:zj316_0927, sagq:EP23_03045, vim:GWK91_10035, vne:CFK40_20060, lpl:lp_3008, pdm:ADU72_1251, lpt:zj316_0395, lpt:zj316_0398, lpj:JDM1_0176, lpt:zj316_0149, egv:EGCR1_04345, lpt:zj316_0377, lpl:lp_3220, lpt:zj316_3052, cpat:CLPA_c29830, sele:ADJ74_00890, lpt:zj316_0392, nwr:E3U44_10890, lpz:Lp16_0066, cbei:LF65_01915, lpt:zj316_0252, lpt:zj316_1722, lpt:zj316_0384, theu:HPC62_18380, lpl:lp_0024, lpt:zj316_0462, lpl:lp_0184, lpj:JDM1_2592, lpl:lp_0022, lpl:lp_0021, lpt:zj316_0146, noa:BKM31_32915, now:GBF35_11770